gapseq_com (YunliEricHsieh/IMIC): dTDP-L-megosamine biosynthesis
Organism: an organism or community that the file does not name
3 reactions and 3 genes.
The model file names no subsystems; reactions are grouped by the subsystem or pathway that their identifiers have in BiGG, VMH, KEGG or MetaCyc, so a group may be only a fragment of its pathway.

1. dTTP:alpha-D-glucose-1-phosphate thymidylyltransferase
   Glucose-1-phosphate-c0 + TTP-c0 → PPi-c0 + dTDPglucose-c0  (c 8)
   Genes: HLX50_21060

2. dTDPglucose 4,6-hydro-lyase
   dTDPglucose-c0 → dTDP-4-oxo-6-deoxy-D-glucose-c0 + H2O-c0  (c 8)
   Genes: HLX50_10720

3. dTTP:alpha-D-glucose-1-phosphate thymidylyltransferase
   PPi-c0 + dTDPglucose-c0 → Glucose-1-phosphate-c0 + TTP-c0  (c 8)
   Genes: HLX50_20970

Genes: HLX50_21060, HLX50_10720, HLX50_20970